One subsystem of 1262897.0 (lanl/friendlyNets), a genome-scale metabolic model of Faecalibacterium sp. CAG:74: 4 reactions and 1 gene.
The model file names no subsystems; reactions are grouped by the subsystem or pathway that their identifiers have in BiGG, VMH, KEGG or MetaCyc, so a group may be only a fragment of its pathway.

1. adenosine 3',5'-bisphosphate,sulfite:oxidized-thioredoxin oxidoreductase (3'-phosphoadenosine-5'-phosphosulfate -forming), EC 1.8.4.8
   3-phosphoadenylylsulfate + trdrd -> Adenosine 3-5-bisphosphate + H+ + Sulfite + trdox  (cytosol)
   Genes: CDE49831.1

2. hydrogen-sulfide:NADP+ oxidoreductase, EC 1.8.1.2, 1.8.2.2
   3 H2O + 3 NADP + H2S -> 3 NADPH + 3 H+ + Sulfite  (cytosol)

3. hydrogen-sulfide:flavocytochrome c oxidoreductase, EC 1.8.2.3
   2 Cytochrome c3+ + H2S -> H+ + S + 2 Cytochrome c2+  (cytosol)

4. rxn40040_c0
   5 H2O + 8 Cytochrome c3+ + H2S2O3 -> 2 Sulfate + 11 H+ + 8 Cytochrome c2+  (cytosol)

Subsystem: Sulfur metabolism